Generated by homology with MetaCyc database (JunGeng/Microbiota-D3): pyrimidine deoxyribonucleotide phosphorylation
Organism: Faecalibacterium prausnitzii
3 reactions and 2 genes.

- ATP + dTDP -> ADP + dTTP in the system. dTDP kinase (EC 2.7.4.6), encoded by WP_005934900.1.
- ATP + dCMP -> ADP + dCDP in the system. dCMP kinase (EC 2.7.4.25, 2.7.4.14, 2.7.4.13), encoded by WP_005929308.1.
- ATP + dCDP -> ADP + dCTP in the system. dCDP kinase (EC 2.7.4.6), encoded by WP_005934900.1.